Galactose metabolism in Lactobacillus casei casei BL23
Subsystem of AGORA 1.03 Lactobacillus casei casei BL23, a genome-scale metabolic model of Lactobacillus casei casei BL23. It holds 9 reactions and 11 genes.

- H2O + Lactose 6-phosphate <-> 6-Phospho-D-galactose + D-glucose in the cytosol. 6-phospho-beta-galactosidase, no gene assigned.
- 6-Phospho-D-galactose <-> D-Tagatose 6-phosphate in the cytosol. galactose-6-phosphate isomerase, encoded by 543734.4.peg.707 and 543734.4.peg.708.
- H2O + Lactose 6-phosphate -> 6-Phospho-D-galactose + beta D-glucose in the cytosol. 6-phospho-beta-galactosidase, encoded by 543734.4.peg.691.
- ATP + D-Galactose -> ADP + (2R,3R,4S,5R,6R)-3,4,5-trihydroxy-6-(hydroxymethyl)oxan-2-yl phosphate + H+ in the cytosol. Galactokinase, encoded by 543734.4.peg.693.
- (2R,3R,4S,5R,6R)-3,4,5-trihydroxy-6-(hydroxymethyl)oxan-2-yl phosphate + H+ + UTP <-> Diphosphate + UDP-D-galactose(2-) in the cytosol. Galactose-1-Phosphate Uridylyltransferase (EC 2.7.7.10, 2.7.7.64), encoded by 543734.4.peg.695.
- UDPglucose <-> UDP-D-galactose(2-) in the cytosol. UDPglucose 4-Epimerase (EC 5.1.3.2), encoded by 543734.4.peg.2074 or 543734.4.peg.694.
- (2R,3R,4S,5R,6R)-3,4,5-trihydroxy-6-(hydroxymethyl)oxan-2-yl phosphate + UDPglucose <-> D-Glucose 1-phosphate + UDP-D-galactose(2-) in the cytosol. UDPglucose-Hexose-1-Phosphate Uridylyltransferase (EC 2.7.7.12), no gene assigned.
- D-Glucose 1-phosphate + H+ + UTP <-> Diphosphate + UDPglucose in the cytosol. UTP-Glucose-1-Phosphate Uridylyltransferase, encoded by 543734.4.peg.1176.
- D-Tagatose 1,6-biphosphate <-> Dihydroxyacetone phosphate + Glyceraldehyde 3-phosphate in the cytosol. Tagatose-bisphosphate aldolase (EC 4.1.2.40), encoded by 543734.4.peg.2632 or 543734.4.peg.386 or 543734.4.peg.706.

Genes: 543734.4.peg.691, 543734.4.peg.707, 543734.4.peg.708, 543734.4.peg.693, 543734.4.peg.695, 543734.4.peg.1176, 543734.4.peg.2632, 543734.4.peg.386, 543734.4.peg.706, 543734.4.peg.2074, 543734.4.peg.694